Pathway: Taurine and hypotaurine metabolism - Pseudoalteromonas sp. KAN5
KEGG pathway pska00430
Organism: Pseudoalteromonas sp. KAN5 (Prokaryotes > Bacteria > other Gammaproteobacteria > Pseudoalteromonas)
The steps and any description are KEGG's general ones. This genome's genes are matched to them by orthology.
Only part of this genome's gene assignments is listed here.
Class: Metabolism > Metabolism of other amino acids

Phosphate acetyltransferase-acetate kinase pathway, acetyl-CoA => acetate (module M00579, complete in this genome)
Step 1: Acetyl-CoA <=> Acetyl phosphate. Acetyl-CoA + Orthophosphate <=> CoA + Acetyl phosphate (R00230, EC 2.3.1.8). Catalysed by phosphate acetyltransferase: KAN5_13790.
Step 2: Acetyl phosphate <=> Acetate. ATP + Acetate <=> ADP + Acetyl phosphate (R00315, EC 2.7.2.1). Catalysed by acetate kinase: ackA (KAN5_13780).

Further reactions
  L-Glutamate => 2-Oxoglutarate. L-Glutamate + NAD+ + H2O <=> 2-Oxoglutarate + Ammonia + NADH + H+ (R00243, EC 1.4.1.2). Catalysed by glutamate dehydrogenase: gdh (KAN5_12800).
  L-Alanine <=> Pyruvate. L-Alanine + NAD+ + H2O <=> Pyruvate + Ammonia + NADH + H+ (R00396, EC 1.4.1.1). Catalysed by alanine dehydrogenase: ald (KAN5_08230).

Modules complete in this genome
  Phosphate acetyltransferase-acetate kinase pathway, acetyl-CoA => acetate (M00579)
